One subsystem of 1316254.3 (emmamglass/Bacterial_Pathogens_GENRE_Database), a genome-scale metabolic model of Veillonella parvula HSIVP1: 17 reactions and 15 genes.
The model file names no subsystems; reactions are grouped by the subsystem or pathway that their identifiers have in BiGG, VMH, KEGG or MetaCyc, so a group may be only a fragment of its pathway.
Gene identifiers with a prefix, such as vpr:Vpar_1552, appear to be sequence matches in KEGG and can belong to other species.

1. 7-carboxy-7-carbaguanine:ammonia ligase (ADP-forming), EC 6.3.4.20
   2-amino-4-oxo-4,7-dihydro-3H-pyrrolo[2,3-d]pyrimidine-5-carboxylate + ATP + NH3 => 7-Cyano-7-deazaguanine + H2O + ADP + Phosphate + H+  (cytosol)
   Genes: vpr:Vpar_1552

2. 7-Aminomethyl-7-Carbaguanine:Nadp+ Oxidoreductase, EC 1.7.1.13
   Base Q + 2 NADP <=> 7-Cyano-7-deazaguanine + 2 NADPH + 3 H+  (cytosol)
   Genes: csci:HDCHBGLK_02621 or vpr:Vpar_0139

3. Gtp 8,9-Hydrolase, EC 3.5.4.16
   H2O + GTP => Formamidopyrimidine nucleoside triphosphate + H+  (cytosol)
   Genes: vdn:NCTC11831_01448 or vpr:Vpar_1192 or gha:NCTC10459_00851

4. Formamidopyrimidine Nucleoside Triphosphate Amidohydrolase, EC 3.5.4.16
   H2O + Formamidopyrimidine nucleoside triphosphate <=> Formate + 2,5-Diaminopyrimidine nucleoside triphosphate + H+  (cytosol)
   Genes: vdn:NCTC11831_01448 or vpr:Vpar_1192 or gha:NCTC10459_00851

5. 2,5-Diaminopyrimidine Nucleoside Triphosphate Mutase, EC 3.5.4.16
   2,5-Diaminopyrimidine nucleoside triphosphate <=> 2,5-Diamino-6-(5'-triphosphoryl-3',4'-trihydroxy-2'-oxopentyl)- amino-4-oxopyrimidine  (cytosol)
   Genes: vdn:NCTC11831_01448 or vpr:Vpar_1192 or gha:NCTC10459_00851

6. 2-Amino-4-Hydroxy-6-(Erythro-1,2,3-Trihydroxypropyl) Dihydropteridine Triphosphate Hydrolase, EC 3.5.4.16
   2,5-Diamino-6-(5'-triphosphoryl-3',4'-trihydroxy-2'-oxopentyl)- amino-4-oxopyrimidine => 7,8-Dihydroneopterin 3'-triphosphate + H2O  (cytosol)
   Genes: vdn:NCTC11831_01448 or vpr:Vpar_1192 or gha:NCTC10459_00851

7. 2-Amino-4-Hydroxy-6-(Erythro-1,2,3-Trihydroxypropyl) Dihydropteridine Triphosphate Phosphohydrolase (Alkaline Optimum), EC 3.1.3.1
   3 H2O + 7,8-Dihydroneopterin 3'-triphosphate => Dihydroneopterin + 3 Phosphate + 2 H+  (cytosol)
   Genes: pmo:Pmob_1448 or llm:llmg_1854

8. Dihydroneopterin Aldolase, EC 4.1.2.25
   Dihydroneopterin <=> Glycolaldehyde + 6-hydroxymethyl dihydropterin  (cytosol)
   Genes: vpr:Vpar_0495

9. 2-amino-4-hydroxy-6-hydroxymethyldihydropteridine diphosphokinase, EC 2.7.6.3
   6-hydroxymethyl dihydropterin + ATP <=> 2-Amino-4-hydroxy-6-hydroxymethyl-7-8-dihydropteridinediphosphate + AMP + 2 H+  (cytosol)
   Genes: vpr:Vpar_0496

10. (2-amino-4-hydroxy-7,8-dihydropteridin-6-yl)methyl-diphosphate:4-aminobenzoate 2-amino-4-hydroxydihydropteridine-6-methenyltransferase, EC 2.5.1.15
   ABEE + 2-Amino-4-hydroxy-6-hydroxymethyl-7-8-dihydropteridinediphosphate => Dihydropteroate + PPi  (cytosol)
   Genes: vpr:Vpar_0494

11. 2-Amino-4-hydroxy-6-hydroxymethyl-7,8-dihydropteridine:4-, EC 2.5.1.15
   ABEE + 6-hydroxymethyl dihydropterin <=> H2O + Dihydropteroate  (cytosol)
   Genes: vpr:Vpar_0494

12. 7,8-dihydrofolate synthetase, EC 6.3.2.12, 6.3.2.17
   ATP + L-Glutamate + Dihydropteroate => ADP + Phosphate + H+ + Dihydrofolate  (cytosol)
   Genes: vpr:Vpar_1251

13. 2-Amino-4-Hydroxy-6-(Erythro-1,2,3-Trihydroxypropyl) Dihydropteridine Triphosphate Lyase, EC 4.2.3.12
   7,8-Dihydroneopterin 3'-triphosphate <=> 6-Pyruvoyltetrahydropterin + Triphosphate  (cytosol)
   Genes: vdn:NCTC11831_00683

14. 7,8-Dihydroneopterin 3'-Triphosphate Acetaldehyde-Lyase (6-Carboxy-5,6,7,8-Tetrahydropterin And Triphosphate-Forming), EC 4.1.2.50
   H2O + 7,8-Dihydroneopterin 3'-triphosphate <=> 2-amino-4-oxo-3,4,5,6,7,8-hexahydropteridine-6-carboxylate + H+ + Acetaldehyde + Triphosphate  (cytosol)
   Genes: vdn:NCTC11831_00683

15. Molybdenum Cofactor Biosynthesis Protein 1, EC 4.1.99.18
   H2O + GTP => 8-amino-2,12,12-trihydroxy-4,4a,5a,6,9,10,11,11a,12,12a-decahydro-[1,3,2]dioxaphosphinino[4',5':5,6]pyrano[3,2-g]pteridine 2-oxide + PPi + H+  (cytosol)
   Genes: vaf:D1115_06460 or vpr:Vpar_1285

16. Folylpolyglutamate synthase, EC 6.3.2.17
   ATP + L-Glutamate + Tetrahydrofolate <=> THF-L-glutamate + ADP + Phosphate + H+  (cytosol)
   Genes: vpr:Vpar_1251

17. Tetrahydrofolyl-[Glu](n):L-glutamate gamma-ligase (ADP-forming), EC 6.3.2.17
   ATP + L-Glutamate <=> ADP + Phosphate + THF-L-glutamate  (cytosol)
   Genes: vpr:Vpar_1251

Genes: vpr:Vpar_1552, vdn:NCTC11831_01448, vpr:Vpar_1192, gha:NCTC10459_00851, vpr:Vpar_0496, vaf:D1115_06460, vpr:Vpar_1285, pmo:Pmob_1448, llm:llmg_1854, vpr:Vpar_0495, vpr:Vpar_0494, csci:HDCHBGLK_02621, vpr:Vpar_0139, vdn:NCTC11831_00683, vpr:Vpar_1251

Subsystem: Folate biosynthesis